Reactions with no subsystem in Shigella boydii serotype 4 (strain Sb227) (part 6 of 6)
Subsystem of Path2Models BMID000000141390, a genome-scale metabolic model of Shigella boydii serotype 4 (strain Sb227). It holds 913 reactions and 631 genes.

reaction | equation | compartment | EC | gene rule | PMID
MNXR61487_i | a DNA containing 6-O-methylguanine + peptidyl-cysteine ⇌ DNA (without 6-O-methylguanine) + a protein-S-methyl-L-cysteine | intracellular | 2.1.1.63 | MetaCyc_GJFL_1723_MONOMER | -
citrate hydroxymutase | isocitrate(3-) ⇌ citrate | intracellular | 4.2.1.3 | SBO_0107 or SBO_0658 | -
MNXR62766_i | 2 H(+) + N(2)-citryl-N(6)-acetyl-N(6)-hydroxylysine + 2 ADP + 2 phosphate ⇌ citrate + H2O + N(6)-acetyl-N(6)-hydroxy-L-lysine zwitterion + 2 ATP | intracellular | 6.3.2.38 | MetaCyc_GJFL_4334_MONOMER | -
MNXR62767_i | H2O + N(6)-acetyl-N(6)-hydroxy-L-lysine zwitterion + 2 ATP + N(2)-citryl-N(6)-acetyl-N(6)-hydroxylysine ⇌ 2 H(+) + aerobactin + 2 ADP + 2 phosphate | intracellular | 6.3.2.39 | MetaCyc_GJFL_4336_MONOMER | -
3-isopropylmalate dehydratase | (2S)-2-isopropylmalate(2-) ⇌ (2R,3S)-3-isopropylmalate(2-) | intracellular | 4.2.1.33 | SBO_0059 or SBO_0058 or MetaCyc_GJFL_58_MONOMER or MetaCyc_GJFL_59_MONOMER | -
MNXR37688_i | ADP + phosphate + 4-(2'-carboxyphenyl)-4-oxobutyryl-CoA ⇌ CoA + 2-succinatobenzoate + ATP | intracellular | 6.2.1.26 | MetaCyc_GJFL_2294_MONOMER | -
MNXR20038_i | a protein with correct disulfide bonds ⇌ a protein with incorrect disulfide bonds | intracellular | 5.3.4.1 | MetaCyc_GJFL_3869_MONOMER | -
2-Deoxy-D-glucose 6-phosphate phosphohydrolase | H2O + 2-deoxy-D-glucose 6-phosphate ⇌ phosphate + 2-deoxy-D-glucose | intracellular | 3.1.3.68 | MetaCyc_GJFL_1360_MONOMER | -
MNXR20666_i | H2O + a protein-L-tyrosine phosphate ⇌ a [protein]-L-tyrosine + phosphate | intracellular | 3.1.3.48 | MetaCyc_GJFL_885_MONOMER or MetaCyc_GJFL_2245_MONOMER | -
MNXR61645_i | double-stranded DNA ⇌ a 5' phosphodinucleotide + a 5'-phosphooligonucleotide | intracellular | 3.1.21.1 | MetaCyc_GJFL_3042_MONOMER or MetaCyc_GJFL_3850_MONOMER | -
MNXR63859_i | double-stranded DNA ⇌ a 5'-phosphooligonucleotide | intracellular | 3.1.11.5 | MetaCyc_GJFL_2706_MONOMER or MetaCyc_GJFL_2707_MONOMER or MetaCyc_GJFL_2709_MONOMER | -
MNXR61951_i | H(+) + dTDP + alpha-D-FucNAc4-(1->4)-beta-D-ManNAcA-(1->4)-D-GlcNAc-undecaprenyl diphosphate ⇌ beta-D-ManNAcA-(1->4)-alpha-D-GlcNAc-1-diphospho-ditrans,octacis-undecaprenol + dTDP-4-acetamido-4,6-dideoxy-D-galactose | intracellular | 2.4.1.- | MetaCyc_GJFL_3801_MONOMER | -
MNXR22022_i | H2O + benzyl-6-hydroxy-2-cyclohexene-on-oyl ⇌ H(+) + benzyl alcohol + 6-hydroxy-2-cyclohexen-one-carboxylate | intracellular | 3.1.1.1 | MetaCyc_GJFL_3398_MONOMER | -
MNXR22021_i | H2O + salicyl-6-hydroxy-2-cyclohexene-on-oyl ⇌ H(+) + salicyl alcohol + 6-hydroxy-2-cyclohexen-one-carboxylate | intracellular | 3.1.1.1 | MetaCyc_GJFL_3398_MONOMER | -
MNXR19648_i | an AP(apurinic or apyrimidinic) site created by glycosylic bond cleavage ⇌ AP site removed from DNA | intracellular | 3.1.21.2 | MetaCyc_GJFL_2165_MONOMER | -
D-ribose pyranase | beta-D-ribopyranose ⇌ beta-D-ribose | intracellular | 5.-.-.-, 5.4.99.-, 5.5.1.n1 | MetaCyc_GJFL_3759_MONOMER | -
MNXR37949_i | H2O + xylan ⇌ alpha-D-xylose | intracellular | 3.2.1.177 | MetaCyc_GJFL_3718_MONOMER | -
MNXR61838_i | ATP + double-stranded DNA ⇌ a negatively supercoiled DNA + ADP + phosphate | intracellular | 5.99.1.3 | MetaCyc_GJFL_2062_MONOMER or MetaCyc_GJFL_3675_MONOMER | -
MNXR20040_i | a negatively supercoiled DNA ⇌ a relaxed DNA | intracellular | 5.99.1.2 | MetaCyc_GJFL_1321_MONOMER or MetaCyc_GJFL_2878_MONOMER or MetaCyc_GJFL_2885_MONOMER or MetaCyc_GJFL_3274_MONOMER or MetaCyc_GJFL_1789_MONOMER | -
MNXR61586_i | UDP + D-glucosyllipopolysaccharide ⇌ a lipopolysaccharide + UDP-D-glucose(2-) | intracellular | 2.4.1.58 | MetaCyc_GJFL_3627_MONOMER | -
MNXR63880_i | H(+) + UDP + galactosyl-(glucosyl)2-(heptosyl)3-Kdo2-lipid A-bisphosphate ⇌ UDP-D-glucose(2-) + galactosyl-glucosyl-(heptosyl)3-Kdo2-lipid A-bisphosphate | intracellular | 2.4.1.73 | MetaCyc_GJFL_3628_MONOMER | -
MNXR63879_i | H(+) + UDP + galactosyl-glucosyl-(heptosyl)3-Kdo2-lipid A-bisphosphate ⇌ UDP-alpha-D-galactose + glucosyl-(heptosyl)3-Kdo2-lipid A-bisphosphate | intracellular | 2.4.1.44 | - | -
MNXR37957_i | H(+) + ADP + glucosyl-(heptosyl)3-Kdo2-lipid A-bisphosphate ⇌ ATP + glucosyl-(heptosyl)3-Kdo2-lipid A-phosphate | intracellular | 2.7.1.- | MetaCyc_GJFL_3626_MONOMER | -
MNXR37956_i | H(+) + ADP + glucosyl-(heptosyl)3-Kdo2-lipid A-phosphate ⇌ ADP-L-glycero-beta-D-manno-heptose + glucosyl-(heptosyl)2-Kdo2-lipid A-phosphate | intracellular | 2.4.-.- | MetaCyc_GJFL_3631_MONOMER | -
MNXR37955_i | H(+) + ADP + glucosyl-(heptosyl)2-Kdo2-lipid A-phosphate ⇌ ATP + glucosyl-(heptosyl)2-Kdo2-lipid A | intracellular | 2.7.1.- | MetaCyc_GJFL_3629_MONOMER | -
MNXR63878_i | H(+) + UDP + glucosyl-(heptosyl)2-Kdo2-lipid A ⇌ UDP-D-glucose(2-) + (heptosyl)2-Kdo2-lipid A | intracellular | 2.4.1.- | MetaCyc_GJFL_3630_MONOMER | -
MNXR37951_i | H(+) + ADP + (heptosyl)2-Kdo2-lipid A ⇌ ADP-L-glycero-beta-D-manno-heptose + heptosyl-Kdo2-lipid A | intracellular | 2.-.-.- | MetaCyc_GJFL_3622_MONOMER or MetaCyc_GJFL_3623_MONOMER | -
MNXR37961_i | H(+) + ADP + lipid A-core ⇌ ADP-L-glycero-beta-D-manno-heptose + galactosyl-(glucosyl)3-(heptosyl)3-Kdo2-lipid A-bisphosphate | intracellular | 2.4.-.- | - | -
MNXR63881_i | H(+) + UDP + galactosyl-(glucosyl)3-(heptosyl)3-Kdo2-lipid A-bisphosphate ⇌ UDP-D-glucose(2-) + galactosyl-(glucosyl)2-(heptosyl)3-Kdo2-lipid A-bisphosphate | intracellular | 2.4.1.58 | MetaCyc_GJFL_3627_MONOMER | -
MNXR61899_i | cellulose + UDP ⇌ cellulose + UDP-D-glucose(2-) | intracellular | 2.4.1.12 | MetaCyc_GJFL_3528_MONOMER or MetaCyc_GJFL_3529_MONOMER | -
MNXR49662_i | cellodextrin ⇌ cellulose + H2O | intracellular | 3.2.1.4 | MetaCyc_GJFL_3527_MONOMER | -
MNXR37953_i | 2 H(+) + ADP-L-glycero-beta-D-manno-heptose + Kdo2-lipid A(6-) ⇌ ADP + heptosyl-Kdo2-lipid A | intracellular | 2.4.-.- | MetaCyc_GJFL_3623_MONOMER | -
MNXR20037_i | a cis-Δ3-decenoyl-[acp] ⇌ a trans-Δ2-decenoyl-[acp] | intracellular | 5.3.3.14 | - | -
MNXR11325_i | H(+) + GMP(3-) + adenosylcobalamin 5'-phosphate ⇌ adenosylcobinamide-GDP + alpha-ribazole 5'-phosphate(2-) | intracellular | 2.7.8.26 | MetaCyc_GJFL_1208_MONOMER | -
2-O-(6-phospho-alpha-D-mannosyl)-D-glycerate 6-phosphomannohydrolase | H2O + 2-O-(6-phospho-alpha-D-mannosyl)-D-glycerate ⇌ D-glycerate + D-mannopyranose 6-phosphate(2-) | intracellular | 3.2.1.170 | MetaCyc_GJFL_1168_MONOMER | -
MNXR49853_i | H2O + peptidoglycan D-alanyl-DAP crosslink ⇌ peptidoglycan tetrapeptide, glycan chain 1 + peptidoglycan tetrapeptide, glycan chain 2 | intracellular | 3.4.-.- | MetaCyc_GJFL_1007_MONOMER | -
MNXR55553_i | H(+) + H2O + GDP-alpha-D-mannose ⇌ H(+) + D-mannopyranose + GDP(2-) | intracellular | 3.2.1.- | MetaCyc_GJFL_875_MONOMER | -
MNXR55552_i | H(+) + guanosine 3',5'-bis(diphosphate) + AMP ⇌ ATP + GDP(2-) | intracellular | 2.7.6.5 | MetaCyc_GJFL_3724_MONOMER or MetaCyc_GJFL_2662_MONOMER | -
MNXR63988_i | H2O + dGDP + an oxidized NrdH glutaredoxin-like protein ⇌ GDP(2-) + a reduced NrdH glutaredoxin-like protein | intracellular | 1.17.4.- | - | -
MNXR63987_i | H2O + dADP + an oxidized NrdH glutaredoxin-like protein ⇌ ADP + a reduced NrdH glutaredoxin-like protein | intracellular | 1.17.4.- | - | -
MNXR62119_i | CDP + an oxidized NrdH glutaredoxin-like protein ⇌ H2O + dCDP + a reduced NrdH glutaredoxin-like protein | intracellular | 1.17.4.- | - | -
MNXR63986_i | UDP + a reduced NrdH glutaredoxin-like protein ⇌ H2O + dUDP + an oxidized NrdH glutaredoxin-like protein | intracellular | 1.17.4.- | - | -
MNXR62348_i | a peptidoglycan dimer (meso-diaminopimelate containing) + 2 H2O ⇌ a peptidoglycan with D,D cross-links (meso-diaminopimelate containing) + 2 D-alanine zwitterion + Undecaprenyl diphosphate | intracellular | 3.4.16.4 | MetaCyc_GJFL_495_MONOMER or MetaCyc_GJFL_3197_MONOMER | -
MNXR62358_i | H(+) + a peptidoglycan with D,D cross-link (E. faecium) + 4 D-alanine zwitterion + Undecaprenyl diphosphate ⇌ 2 a peptidoglycan dimer (E. faeciums) + 3 H2O | intracellular | 3.4.16.4 | MetaCyc_GJFL_495_MONOMER or MetaCyc_GJFL_3197_MONOMER | -
MNXR62278_i | H(+) + a peptidoglycan with D,D cross-link (S. aureus) + 4 D-alanine zwitterion + Undecaprenyl diphosphate ⇌ 2 a peptidoglycan dimer (S. aureus) + 3 H2O | intracellular | 3.4.16.4 | MetaCyc_GJFL_495_MONOMER or MetaCyc_GJFL_3197_MONOMER | -
MNXR19851_i | D-alanine zwitterion + a N-acetylglucosamine--N-acetylmuramyl-(tetrapeptide) pyrophosphoryl-undecaprenol ⇌ a lipid II + H2O | intracellular | 3.4.16.4 | MetaCyc_GJFL_495_MONOMER or MetaCyc_GJFL_3197_MONOMER | -
MNXR19855_i | D-alanine zwitterion + N-Acetyl-D-glucosaminyl-N-acetylmuramoyl-L-Ala-D-glutamyl-6-carboxy-L-lysine ⇌ N-Acetyl-D-glucosaminyl-N-acetylmuramoyl-L-Ala-D-glutamyl-6-carboxy-L-lysyl-D-alanine + H2O | intracellular | 3.4.17.13 | MetaCyc_GJFL_1877_MONOMER | -
MNXR26737_i | H2O + L-alanyl-gamma-D-glutamyl-meso-diaminopimelate-D-alanine ⇌ L-alanyl-gamma-D-glutamyl-meso-diaminopimelate + D-alanine zwitterion | intracellular | 3.4.17.13 | MetaCyc_GJFL_1877_MONOMER | -
MNXR26670_i | L-alanyl-D-glutamate + meso-2,6-diaminopimelic acid dizwitterion ⇌ L-alanyl-gamma-D-glutamyl-meso-diaminopimelate + H2O | intracellular | - | MetaCyc_GJFL_1741_MONOMER | -
MNXR21182_i | 4 H2O + 2 a peptidoglycan dimer (mycobacteria) ⇌ H(+) + a peptidoglycan with D,D cross-links (mycobacteria) + 4 D-alanine zwitterion + ω, mono-trans,octa-cis-decaprenyl diphosphate | intracellular | - | MetaCyc_GJFL_3380_MONOMER | -
MNXR21372_i | H(+) + ω, mono-trans,octa-cis-decaprenyl diphosphate + a peptidoglycan dimer (mycobacteria) ⇌ 2 N-acetylglucosamine--N-acetylmuramyl-(pentapeptide) pyrophosphoryl-decaprenol | intracellular | 2.4.1.- | - | -
MNXR21181_i | 4 H2O + 2 a peptidoglycan dimer (mycobacteria) ⇌ H(+) + a peptidoglycan with L,D cross-links (mycobacteria) + 4 D-alanine zwitterion + ω, mono-trans,octa-cis-decaprenyl diphosphate | intracellular | - | - | -
D-Ala-D-Ala dipeptidase | H2O + D-alanyl-D-alanine ⇌ 2 D-alanine zwitterion | intracellular | 3.4.13.22, 3.4.17.14 | MetaCyc_GJFL_1566_MONOMER | -
MNXR61525_i | undecaprenyldiphosphonato-N-acetyl-(N-acetylglucosaminyl)muramoyl-L-alanyl-gamma-D-glutamyl-L-lysyl-D-alanyl-D-alanine + peptidoglycan ⇌ peptidoglycan + Undecaprenyl diphosphate | intracellular | 2.4.1.129 | MetaCyc_GJFL_3380_MONOMER | -
MNXR61699_i | H2O + peptidoglycan ⇌ N-acetyl-D-glucosamine + a peptidoglycan with cleaved N-acetyl-glucosamine | intracellular | 3.2.1.17 | MetaCyc_GJFL_1921_MONOMER | -
MNXR62645_i | H2O + beta-D-GlcpNAc-(1->4)-beta-D-GlcpNAc-(1->4)-beta-D-GlcpNAc ⇌ N-acetyl-D-glucosamine + N,N'-diacetylchitobiose | intracellular | 3.2.1.52 | MetaCyc_GJFL_1951_MONOMER | -
MNXR63920_i | H(+) + a peptidoglycan dimer (meso-diaminopimelate containing) + Undecaprenyl diphosphate ⇌ 2 N-acetylmuramoyl-L-alanyl-D-glutamyl-meso-2,6-diaminopimelyl-D-alanyl-D-alanine-diphosphoundecaprenyl-N-acetylglucosamine | intracellular | 2.4.1.129 | MetaCyc_GJFL_3171_MONOMER | -
MNXR9339_i | H2O + adenosylcobalamin 5'-phosphate ⇌ adenosylcobalamin + phosphate | intracellular | 3.1.3.73 | - | -
MNXR5372_i | H(+) + D-xylulose 5-phosphate(2-) + ADP ⇌ ATP + D-xylulose | intracellular | 2.7.1.17 | MetaCyc_GJFL_3569_MONOMER | -
MNXR32942_i | aldehydo-D-xylose ⇌ D-xylulose | intracellular | 5.3.1.5 | MetaCyc_GJFL_3570_MONOMER | -
MNXR62415_i | H2O + an N-acetyl-D-galactosalaminyl-[glycoprotein] ⇌ Polysaccharide + N-acetyl-beta-D-galactosamine | intracellular | 3.2.1.52 | MetaCyc_GJFL_1951_MONOMER | -
MNXR61712_i | an N-acetyl-β-D-hexosaminide + H2O ⇌ an N-acetyl-β-D-hexosamine + A | intracellular | 3.2.1.52 | MetaCyc_GJFL_1951_MONOMER | -
MNXR61702_i | A + alpha-D-mannose ⇌ H2O + alpha-D-mannoside | intracellular | 3.2.1.24 | MetaCyc_GJFL_1168_MONOMER | -
MNXR20567_i | H(+) + N-acetyl-D-glucosamine 6-phosphate + ADP ⇌ N-acetyl-beta-D-glucosamine + ATP | intracellular | 2.7.1.59 | MetaCyc_GJFL_1939_MONOMER | -
MNXR63890_i | N-acetyl-beta-D-glucosamine + 1,6-anhydro-N-acetyl-beta-muramate ⇌ N-acetyl-β-D-glucosamine(anhydrous)-N-acetylmuramate + H2O | intracellular | 3.2.1.52 | MetaCyc_GJFL_1951_MONOMER | -
MNXR24228_i | GlcNAc-1,6-anhMurNAc-L-Ala-γ-D-Glu-DAP-D-Ala + H2O ⇌ N-acetyl-β-D-glucosamine(anhydrous)-N-acetylmuramate + L-alanyl-gamma-D-glutamyl-meso-diaminopimelate-D-alanine | intracellular | 3.5.1.28 | MetaCyc_GJFL_98_MONOMER or MetaCyc_GJFL_2457_MONOMER or MetaCyc_GJFL_2814_MONOMER or MetaCyc_GJFL_4284_MONOMER | -
MNXR36979_i | N-acyl-D-glucosamine 6-phosphate ⇌ an N-acyl-D-mannosamine 6-phosphate | intracellular | 5.1.3.9 | MetaCyc_GJFL_3163_MONOMER | -
MNXR20574_i | H(+) + ADP + an N-acyl-D-mannosamine 6-phosphate ⇌ ATP + an N-acyl-D-mannosamine | intracellular | 2.7.1.60 | MetaCyc_GJFL_3164_MONOMER | -
MNXR62606_i | H2O + Asn-tRNA(Asn) ⇌ 2 H(+) + L-asparagine zwitterion + tRNA(Asn) | intracellular | 3.1.1.29 | MetaCyc_GJFL_1860_MONOMER | -
MNXR62778_i | H(+) + H2O + N-methylmyosmine ⇌ H(+) + pseudooxynicotine | intracellular | - | - | -
MNXR62102_i | ATP + cob(I)yrinate a,c-diamide ⇌ adenosylcob(III)yrinate a,c-diamide + triphosphate(4-) | intracellular | 2.5.1.17 | MetaCyc_GJFL_1793_MONOMER | -
MNXR23435_i | ethanol + phosphate ⇌ ethyl phosphate(2-) + H2O | intracellular | 3.1.3.1 | MetaCyc_GJFL_277_MONOMER or MetaCyc_GJFL_3206_MONOMER | -
MNXR24324_i | AMP + RNase II substrate with no poly-A tail ⇌ RNase II poly-A substrate mRNA | intracellular | 3.1.13.1 | MetaCyc_GJFL_1480_MONOMER or MetaCyc_GJFL_3138_MONOMER or MetaCyc_GJFL_1773_MONOMER | -
D-arabinose-5-phosphate aldose-ketose-isomerase | D-arabinose 5-phosphate ⇌ D-ribulose 5-phosphate(2-) | intracellular | 5.3.1.13 | MetaCyc_GJFL_2807_MONOMER or MetaCyc_GJFL_3182_MONOMER | -
MNXR4586_i | H(+) + D-ribulose 5-phosphate(2-) + ADP ⇌ ATP + D-ribulose | intracellular | 2.7.1.16, 2.7.1.47 | - | -
MNXR10991_i | H(+) + N-carbamoylglycine ⇌ hydantoin + H2O | intracellular | 3.5.2.2 | MetaCyc_GJFL_3108_MONOMER | -
MNXR56429_i | H(+) + serine zwitterion + phosphate ⇌ H(+) + O-phosphonatooxyserine(2-) + H2O | intracellular | 3.1.3.3 | MetaCyc_GJFL_4448_MONOMER | -
MNXR58824_i | H(+) + D-glycero-beta-D-manno-heptose 1,7-bisphosphate + ADP ⇌ D-glycero-D-manno-heptose 7-phosphate + ATP | intracellular | 2.7.1.167 | MetaCyc_GJFL_2905_MONOMER | -
D-glycero-beta-D-manno-heptose-7-phosphate aldose-ketose-isomerase | sedoheptulose 7-phosphate(2-) ⇌ D-glycero-D-manno-heptose 7-phosphate | intracellular | 5.3.1.28 | MetaCyc_GJFL_212_MONOMER | -
MNXR19655_i | DNA combined with exogenous DNA to form a recombinational junction ⇌ resolution of recombinational junction formation of two intact strands | intracellular | 3.1.22.4 | MetaCyc_GJFL_1174_MONOMER or MetaCyc_GJFL_1183_MONOMER | -
MNXR24194_i | a DNA segment ⇌ a DNA segment in reverse orientation | intracellular | 5.99.1.- | MetaCyc_GJFL_2816_MONOMER | -
RXN-14026 | CMP + H2O ⇌ cytidine + phosphate | intracellular | - | MetaCyc_GJFL_381_MONOMER or MetaCyc_GJFL_4432_MONOMER | -
MNXR63865_i | a C terminal 32 aminoacid peptide + a large subunit of hydrogenase 3 ⇌ a precursor of large subunit of hydrogenase 3 + H2O | intracellular | 3.4.23.51 | MetaCyc_GJFL_2798_MONOMER | -
MNXR24355_i | ferric (2,3-dihydroxybenzoylserine)3 ⇌ ferric enterobactin + H2O | intracellular | - | MetaCyc_GJFL_444_MONOMER | -
beta-Lactamhydrolase | beta-lactam + H2O ⇌ a substituted β-amino acid | intracellular | 3.5.2.6 | MetaCyc_GJFL_4303_MONOMER | -
MNXR1900_i | 3 H2O + enterobactin ⇌ 3 H(+) + 3 N-(2,3-dihydroxybenzoyl)-L-serinate | intracellular | - | MetaCyc_GJFL_444_MONOMER | -
MNXR2850_i | D-galacturonate ⇌ D-tagaturonate | intracellular | 5.3.1.12 | MetaCyc_GJFL_2950_MONOMER | -
MNXR62226_i | glycolaldehyde + 2-amino-6-(hydroxymethyl)-7,8-dihydropteridin-4-ol ⇌ 7,8-dihydromonapterin | intracellular | 4.1.2.25 | MetaCyc_GJFL_2911_MONOMER | -
MNXR62124_i | (S)-4,5-dihydroxypentane-2,3-dione ⇌ (2R,4S)-2-methyl-2,4-dihydroxydihydrofuran-3-one | intracellular | - | - | -
MNXR62125_i | H2O + (2R,4S)-2-methyl-2,4-dihydroxydihydrofuran-3-one ⇌ (2R,4S)-2-methyltetrahydrofuran-2,3,3,4-tetrol | intracellular | - | - | -
MNXR9192_i | a tRNA pseudouridine13 ⇌ a tRNA uridine13 | intracellular | 5.4.99.27 | MetaCyc_GJFL_2669_MONOMER | -
MNXR9193_i | a tRNA pseudouridine32 ⇌ a tRNA uridine32 | intracellular | 5.4.99.28 | MetaCyc_GJFL_2669_MONOMER | -
MNXR9190_i | a tRNA pseudouridine55 ⇌ a tRNA uridine55 | intracellular | 5.4.99.25 | MetaCyc_GJFL_2669_MONOMER | -
MNXR9191_i | a tRNA pseudouridine65 ⇌ a tRNA uridine65 | intracellular | 5.4.99.26 | MetaCyc_GJFL_2669_MONOMER | -
MNXR63918_i | H2O + 3-trans,5-cis-tetradecadienoyl-CoA ⇌ H(+) + CoA + 3-trans,5-cis-tetradecadienoate | intracellular | 3.1.2.- | MetaCyc_GJFL_346_MONOMER | -
MNXR61929_i | cyclobutadipyrimidine ⇌ DNA-Adjacent-Pyrimidines | intracellular | 4.1.99.3 | MetaCyc_GJFL_564_MONOMER | -
MNXR19906_i | cleaved repressor LexA ⇌ repressor LexA | intracellular | 3.4.21.88 | MetaCyc_GJFL_4071_MONOMER | -
MNXR20792_i | (S)-4,5-dihydroxypentane-2,3-dione ⇌ (2S,4S)-2-methyl-2,4-dihydroxydihydrofuran-3-one | intracellular | - | - | -
MNXR20794_i | H2O + (2S,4S)-2-methyl-2,4-dihydroxydihydrofuran-3-one ⇌ (2S,4S)-2-methyl-2,3,3,4-tetrahydroxytetrahydrofuran | intracellular | - | - | -
MNXR24096_i | H(+) + 3-isopropenyl-6-oxoheptanoate ⇌ 7-hydroxy-4-isopropenyl-7-methyloxepan-2-one | intracellular | 1.14.13.105 | - | -
MNXR63184_i | 2-acylglycerol ⇌ a monoacylglycerol | intracellular | - | - | -
MNXR22398_i | 2,3-diketogulonate ⇌ 2-carboxy-L-xylonolactone | intracellular | - | - | -
MNXR22399_i | H2O + 2-carboxy-L-xylonolactone ⇌ H(+) + 2-carboxy-L-threo-pentonate | intracellular | - | - | -
MNXR48354_i | a tRNA pseudouridine38-40 ⇌ a tRNA uridine38-40 | intracellular | 5.4.99.12 | MetaCyc_GJFL_45_MONOMER or MetaCyc_GJFL_2669_MONOMER or MetaCyc_GJFL_3213_MONOMER or MetaCyc_GJFL_2352_MONOMER or MetaCyc_GJFL_2772_MONOMER | -
MNXR22400_i | cyclic- 3,4-O-oxalyl-L-threonate ⇌ cyclic-2,3-O-oxalyl-L-threonate | intracellular | - | - | -
MNXR20632_i | a phosphorylated isocitrate dehydrogenase + ADP ⇌ an isocitrate dehydrogenase + ATP | intracellular | 2.7.11.5 | MetaCyc_GJFL_4033_MONOMER | -
MNXR62919_i | H2O + phosphatidylglycerophosphate (1-octadecenoyl(9Z), 2-palmitoyl) ⇌ phosphate + 1-18:1-2-16:0-phosphatidylglycerol | intracellular | 3.1.3.27 | MetaCyc_GJFL_1783_MONOMER | -
aryl-sulfate sulfohydrolase | H(+) + phenol + sulfate ⇌ aryl sulfate + H2O | intracellular | 3.1.6.1 | MetaCyc_GJFL_1555_MONOMER or MetaCyc_GJFL_2133_MONOMER | -
MNXR26369_i | H(+) + UDP-N-acetylmuramoyl-L-alanyl-gamma-D-glutamyl-L-lysyl-D-alanyl-D-alanine(3-) + ADP + phosphate ⇌ ATP + D-alanyl-D-alanine + UDP-N-acetylmuramoyl-L-alanyl-D-gamma-glutamyl-L-lysine(3-) | intracellular | 6.3.2.10 | MetaCyc_GJFL_73_MONOMER | -
MNXR5448_i | H(+) + ADP + L-ribulose 5-phosphate(2-) ⇌ ATP + L-ribulose | intracellular | 2.7.1.16 | MetaCyc_GJFL_50_MONOMER | -
MNXR5440_i | L-ribulose ⇌ L-arabinopyranose | intracellular | 5.3.1.4 | MetaCyc_GJFL_49_MONOMER | -
MNXR62122_i | H(+) + L-xylulose 5-phosphate(2-) + ADP ⇌ L(or D)-ribulose + ATP | intracellular | 2.7.1.16 | MetaCyc_GJFL_50_MONOMER | -
MNXR49336_i | peptidylproline (ω = 180) ⇌ peptidylproline (ω = 0) | intracellular | 5.2.1.8 | MetaCyc_GJFL_27_MONOMER or MetaCyc_GJFL_334_MONOMER or MetaCyc_GJFL_417_MONOMER or MetaCyc_GJFL_3324_MONOMER or MetaCyc_GJFL_3326_MONOMER or MetaCyc_GJFL_3342_MONOMER or MetaCyc_GJFL_3783_MONOMER or MetaCyc_GJFL_42_MONOMER | -
MNXR20621_i | 2 H2O + 2 a phenoxyl radical of a phenolic donor ⇌ a phenolic donor + hydrogen peroxide | intracellular | 1.11.1.7 | MetaCyc_GJFL_2494_MONOMER | -
MNXR63869_i | GMP(3-) + N(alpha)-acetyl-L-lysine methyl ester ⇌ N(epsilon)-(5'-guanylyl)-N(alpha)-acetyl-L-lysine methyl ester + H2O | intracellular | 3.9.1.- | MetaCyc_GJFL_1955_MONOMER | -
MNXR24217_i | a peptidoglycan polymer ⇌ a peptidoglycan polymer with GlcNAc end + a peptidoglycan polymer with 1,6-anhydromuropeptide end | intracellular | 3.2.1.- | MetaCyc_GJFL_199_MONOMER or MetaCyc_GJFL_2693_MONOMER or MetaCyc_GJFL_2814_MONOMER or MetaCyc_GJFL_4452_MONOMER | -
MNXR63919_i | 3-trans,5-cis-tetradecadienoyl-CoA ⇌ 2-trans,5-cis-tetradecadienoyl-CoA | intracellular | - | - | -
MNXR24269_i | H2O + 2-trans,5-cis-tetradecadienoyl-CoA ⇌ 3-hydroxy-5-cis-tetradecenoyl-CoA | intracellular | - | - | -
MNXR24139_i | an AP(apurinic or apyrimidinic) site created by glycosylic bond cleavage ⇌ a damaged DNA (purine or pyrimidine) | intracellular | 3.2.2.23 | MetaCyc_GJFL_3634_MONOMER | -
MNXR2316_i | (6R)-5,10-methenyltetrahydrofolate + ADP + phosphate ⇌ (6S)-5-formyltetrahydrofolate(2-) + ATP | intracellular | 6.3.3.2 | MetaCyc_GJFL_3078_MONOMER | -
Adenosine 3',5'-bisphosphate 3'-phosphohydrolase | H2O + adenosine 3',5'-bisphosphate ⇌ AMP + phosphate | intracellular | 3.1.3.7 | MetaCyc_GJFL_4226_MONOMER | -
MNXR63873_i | single-stranded DNA ⇌ a short RNA Segment | intracellular | 2.7.7.- | MetaCyc_GJFL_2921_MONOMER or MetaCyc_GJFL_4162_MONOMER | -
MNXR24206_i | an insertion sequence element IS30 ⇌ an insertion sequence IS30 with integrated transposon | intracellular | 2.7.7.- | MetaCyc_GJFL_4485_MONOMER or MetaCyc_GJFL_4513_MONOMER or MetaCyc_GJFL_4560_MONOMER or MetaCyc_GJFL_342_MONOMER or MetaCyc_GJFL_1224_MONOMER or MetaCyc_GJFL_1696_MONOMER or MetaCyc_GJFL_1713_MONOMER or MetaCyc_GJFL_1975_MONOMER or MetaCyc_GJFL_2478_MONOMER or MetaCyc_GJFL_3022_MONOMER or MetaCyc_GJFL_3437_MONOMER or MetaCyc_GJFL_4076_MONOMER | -
MNXR24216_i | 3-methyladenine + a DNA containing a purinic site ⇌ a DNA with alkylated adenine + H2O | intracellular | 3.2.2.20 | MetaCyc_GJFL_3548_MONOMER | -
MNXR63871_i | ADP + single-stranded DNA + phosphate ⇌ a supercoiled duplex DNA + ATP | intracellular | - | MetaCyc_GJFL_4590_MONOMER or MetaCyc_GJFL_684_MONOMER or MetaCyc_GJFL_2756_MONOMER or MetaCyc_GJFL_3722_MONOMER or MetaCyc_GJFL_3831_MONOMER or MetaCyc_GJFL_4062_MONOMER | -
MNXR9194_i | a 23S rRNA pseudouridine746 ⇌ a 23S rRNA uridine746 | intracellular | 5.4.99.29 | MetaCyc_GJFL_1901_MONOMER or MetaCyc_GJFL_2626_MONOMER or MetaCyc_GJFL_4047_MONOMER | -
MNXR21744_i | a 23S rRNA pseudouridine1911/1915/1917 ⇌ a 23S rRNA uridine1911/1915/1917 | intracellular | 5.4.99.23 | MetaCyc_GJFL_1901_MONOMER or MetaCyc_GJFL_2626_MONOMER or MetaCyc_GJFL_4047_MONOMER | -
MNXR9197_i | a 23S rRNA pseudouridine2457 ⇌ a 23S rRNA uridine2457 | intracellular | 5.4.99.20 | MetaCyc_GJFL_1901_MONOMER or MetaCyc_GJFL_2626_MONOMER or MetaCyc_GJFL_4047_MONOMER | -
MNXR21745_i | a 23S rRNA pseudouridine955/2504/2580 ⇌ a 23S rRNA uridine955/2504/2580 | intracellular | 5.4.99.24 | MetaCyc_GJFL_1901_MONOMER or MetaCyc_GJFL_1974_MONOMER or MetaCyc_GJFL_2626_MONOMER or MetaCyc_GJFL_4047_MONOMER | -
MNXR9198_i | a 23S rRNA pseudouridine2604 ⇌ a uridine2604 in 23S rRNA | intracellular | 5.4.99.21 | MetaCyc_GJFL_1901_MONOMER or MetaCyc_GJFL_2626_MONOMER or MetaCyc_GJFL_4047_MONOMER | -
MNXR9199_i | a pseudouridine2605 in 23S rRNA ⇌ a 23S rRNA uridine2605 | intracellular | 5.4.99.22 | MetaCyc_GJFL_1901_MONOMER or MetaCyc_GJFL_2626_MONOMER or MetaCyc_GJFL_4047_MONOMER | -
MNXR20028_i | a 3'-terminal unsaturated sugar + a 5'-phosphopolynucleotide ⇌ a DNA containing abasic site | intracellular | 4.2.99.18 | MetaCyc_GJFL_1498_MONOMER | -
ATP:1,6-anhydro-N-acetylmuramate 6-phosphotransferase | H2O + 1,6-anhydro-N-acetyl-beta-muramate + ATP ⇌ H(+) + N-acetyl-beta-muramate 6-phosphate + ADP | intracellular | 2.7.1.170 | MetaCyc_GJFL_1491_MONOMER | -
BIOMASS_REACTION | glycine + L-tyrosine zwitterion + L-aspartate(1-) + L-lysinium(1+) + L-threonine zwitterion + L-isoleucine zwitterion + L-leucine zwitterion + L-valine zwitterion + L-argininium(1+) + L-asparagine zwitterion + glutamate(1-) + L-glutamine zwitterion + L-proline + L-histidine zwitterion + L-alanine zwitterion + L-serine + L-cysteine zwitterion + L-methionine zwitterion + L-phenylalanine + L-tryptophan zwitterion + AMP + GMP(3-) + CMP + UMP(2-) + dAMP + dGMP(2-) + dCMP(2-) + dTMP + glycogen + ATP → ADP + phosphate + biomass | biomass | - | - | -
R07465 | 2-iminoacetate + C15815 + L-tyrosine zwitterion ⇌ 4-methyl-5-(2-phosphonatooxyethyl)thiazole(2-) | intracellular | - | SBO_4011 | -
R07464 | 4-methyl-5-(2-phosphonatooxyethyl)thiazole(2-) ⇌ C15815 + 1-deoxy-D-xylulose 5-phosphate(2-) + L-tyrosine zwitterion | intracellular | - | SBO_4011 or SBO_4010 | -
MNXR22498_i | H2O + a homogalacturonan ⇌ a homogalacturonan | intracellular | 3.2.1.15 | MetaCyc_GJFL_548_MONOMER | -
MNXR20341_i | H2O + long chain polyphosphate ⇌ long chain polyphosphate + phosphate | intracellular | 3.6.1.11 | MetaCyc_GJFL_2520_MONOMER | -
MNXR20651_i | ATP + long chain polyphosphate ⇌ long chain polyphosphate + ADP | intracellular | 2.7.4.1 | MetaCyc_GJFL_2519_MONOMER | -
MNXR19827_i | polypeptide ⇌ 2 polypeptide | intracellular | 3.4.11.-, 3.4.11.2, 3.4.21.- | MetaCyc_GJFL_2220_MONOMER or MetaCyc_GJFL_149_MONOMER or MetaCyc_GJFL_232_MONOMER or MetaCyc_GJFL_3151_MONOMER or MetaCyc_GJFL_3152_MONOMER or MetaCyc_GJFL_4147_MONOMER | -
MNXR63593_i | hydrogen peroxide + 2 Betanidin ⇌ betanidin quinone + 2 H2O + Betanidin | intracellular | 1.11.1.7 | MetaCyc_GJFL_2494_MONOMER | -
MNXR6708_i | (3E)-5-oxopent-3-ene-1,2,5-tricarboxylate ⇌ (3E)-5-oxopent-3-ene-1,2,5-tricarboxylate | intracellular | 5.3.3.10 | MetaCyc_GJFL_4406_MONOMER | -